AGORA2 Escherichia coli DEC2D: Vitamin B6 metabolism
Organism: Escherichia coli DEC2D
15 reactions and 23 genes.

- D-Erythrose 4-phosphate + Water + Nicotinamide adenine dinucleotide ⇌ 4-Phospho-D-erythronate + 2 proton + Nicotinamide adenine dinucleotide - reduced in the cytosol. Erythrose 4-phosphate dehydrogenase (EC 1.2.1.72), encoded by 868141.3.1714.peg.
- 4-Phospho-D-erythronate + Nicotinamide adenine dinucleotide ⇌ proton + Nicotinamide adenine dinucleotide - reduced + 2-Oxo-3-hydroxy-4-phosphobutanoate in the cytosol. Erythronate 4-phosphate (4per) dehydrogenase (EC 1.1.1.290), encoded by 868141.3.2895_3.peg or 868141.3.3390_4.peg or 868141.3.3474_4.peg.
- L-glutamate + 2-Oxo-3-hydroxy-4-phosphobutanoate ⇌ 2-Oxoglutarate + O-Phospho-4-hydroxy-L-threonine in the cytosol. O-Phospho-4-hydroxy-L-threonine:2-oxoglutarate aminotransferase (EC 2.6.1.52), encoded by 868141.3.1205.peg.
- Water + O-Phospho-4-hydroxy-L-threonine → 4-Hydroxy-L-threonine + hydrogenphosphate in the cytosol. 4-Hydroxy-L-threonine synthase (EC 4.2.3.1), encoded by BE94_RS22160 or WP_000781063.1.
- Nicotinamide adenine dinucleotide + O-Phospho-4-hydroxy-L-threonine ⇌ 2-Amino-3-oxo-4-phosphonooxybutyrate + proton + Nicotinamide adenine dinucleotide - reduced in the cytosol. NAD-dependent threonine 4-phosphate dehydrogenase (EC 1.1.1.262), encoded by 868141.3.330_6.peg or 868141.3.894_7.peg.
- 2-Amino-3-oxo-4-phosphonooxybutyrate + proton → 3-Amino-2-oxopropyl phosphate + Carbon dioxide in the cytosol. 4-hydroxythreonine-4-phosphate dehydrogenase (EC 1.1.1.262), encoded by BE94_RS21920 or BE94_RS19210 or WP_001059581.1.
- 3-Amino-2-oxopropyl phosphate + 1-deoxy-D-xylulose 5-phosphate → 2 Water + proton + Pyridoxine 5-phosphate + hydrogenphosphate in the cytosol. pyridoxine 5-phosphate synthase (EC 2.6.99.2), encoded by 868141.3.3127.peg.
- O2 + Pyridoxine 5-phosphate → Hydrogen peroxide + Pyridoxal 5-phosphate in the cytosol. Pyridoxine 5-Phosphate Oxidase (EC 1.4.3.5), encoded by 868141.3.1937.peg.
- Water + Pyridoxal 5-phosphate → hydrogenphosphate + Pyridoxal in the cytosol. Pyridoxal 5-Phosphate Phosphatase (EC 3.1.3.74), encoded by 868141.3.971_16.peg.
- ATP + Pyridoxal → ADP + proton + Pyridoxal 5-phosphate in the cytosol. Pyridoxal Kinase (EC 2.7.1.35), encoded by 868141.3.1935_11.peg or 868141.3.2978_11.peg.
- Nicotinamide adenine dinucleotide + Pyridoxine 5-phosphate → proton + Nicotinamide adenine dinucleotide - reduced + Pyridoxal 5-phosphate in the cytosol. pyridoxine 5-phosphate oxidase (anaerboic (EC 1.4.3.5), no gene assigned.
- Nicotinamide adenine dinucleotide + O-Phospho-4-hydroxy-L-threonine ⇌ 3-Amino-2-oxopropyl phosphate + Carbon dioxide + Nicotinamide adenine dinucleotide - reduced in the cytosol. 4-(phosphonooxy)threonine:NAD oxidoreductase, encoded by WP_001059581.1 or BE94_RS19210 or BE94_RS21920.
- ATP + Pyridoxamine → ADP + proton + Pyridoxamine 5-phosphate in the cytosol. Pyridoxamine Kinase (EC 2.7.1.35), encoded by (BE94_RS14565 or WP_001339630.1 or BE94_RS09805) or (WP_000241660.1 or BE94_RS22165).
- Water + O2 + Pyridoxamine 5-phosphate → Hydrogen peroxide + Ammonium + Pyridoxal 5-phosphate in the cytosol. Pyridoxamine 5-Phosphate Oxidase (EC 1.4.3.5), encoded by BE94_RS14555.
- ATP + Pyridoxine → ADP + proton + Pyridoxine 5-phosphate in the cytosol. Pyridoxine Kinase (EC 2.7.1.35), encoded by (BE94_RS14565 or BE94_RS09805 or WP_001339630.1) or (WP_000241660.1 or BE94_RS22165).